Pichia pastoris (Schwebus/DTU_Biobuilders_2021): Biomass Composition
Organism: Komagataella pastoris
10 reactions and 3 genes.

1. Carbohydrates (mmol/g) (r1091)
   4.61 1,3-beta-D-Glucan_(C6H10O5)n + 0.026 alpha,alpha-Trehalose_C12H22O11 + 0.458 Glycogen_C24H42O21 => Carbohydrates  (cytosol) Closed in the default model.

2. Biomass (g/gDW) (r1090)
   35.7 ATP_C10H16N5O13P3 + 35.7 H2O_H2O + 0.37 Protein_C2H4NO2R(C2H2NOR)n + 0.0583 RNA_C10H18O13P2R2(C5H8O6PR)n + 0.0013 DNA_C10H17O8PR2(C5H8O5PR)n + 0.369 Carbohydrates + 0.0756 Lipids => 35.7 ADP_C10H15N5O10P2 + 35.7 Orthophosphate_H3PO4 + Biomass  (cytosol) Closed in the default model.

3. DNA (mmol/g) (r1092)
   0.82 dGMP_C10H14N5O7P + 1.18 dAMP_C10H14N5O6P + 0.82 dCMP_C9H14N3O7P + 1.18 dTMP_C10H15N2O8P => DNA_C10H17O8PR2(C5H8O5PR)n  (cytosol) Closed in the default model.

4. Free fatty acids (mmol/g) (r1093)
   5.787 (9Z,12Z,15Z)-Octadecatrienoic acid_C18H30O2 + 4.696 Hexadecanoic acid_C16H32O2 + 0.928 Octadecanoic acid_C18H36O2 + 1.679 (9Z)-Hexadecenoic acid_C16H30O2 + 9.32 (9Z)-Octadecenoic acid_C18H34O2 + 5.787 (9Z,12Z)-Octadecadienoic acid_C18H32O2 => Triacylglycerol_C6H5O6R3  (cytosol) Closed in the default model.

5. Lipids (mmol/g) (r1094)
   0.572 Triacylglycerol_C6H5O6R3 + 0.16 Phospholipids + 0.268 Sterols => Lipids  (cytosol) Closed in the default model.

6. Phospholipids (mmol/g) (r1095)
   0.1 1,2-Diacyl-sn-glycerol 3-phosphate_C5H7O8PR2 + 0.1 Phosphatidylserine_C8H12NO10PR2 + 0.201 Cardiolipin_C13H18O17P2R4 + 6.451 Phosphatidylethanolamine_C7H12NO8PR2 + 11.69 Phosphatidylcholine_C10H18NO8PR2 + 0.302 1-Phosphatidyl-D-myo-inositol_C11H17O13PR2 => Phospholipids  (cytosol) Closed in the default model.

7. Polyphosphate synthesis (g/g) (r1096)
   0.162 Polyphosphate530 + 0.567 Polyphosphate2400 + 0.108 Polyphosphate6500 + 0.162 Polyphosphate30700 => Polyphosphate_(PHO3)n  (vacuole)
   Genes: PAS_chr1-4_0017 or PAS_chr2-2_0420 or PAS_chr2-1_0668 Closed in the default model.

8. Proteins (mmol/g) (r1097)
   0.943 L-Alanine_C3H7NO2 + 0.819 L-Glutamate_C5H9NO4 + 0.388 L-Aspartate_C4H7NO4 + 0.595 L-Arginine_C6H14N4O2 + 0.388 L-Asparagine_C4H8N2O3 + 0.819 L-Glutamine_C5H10N2O3 + 0.135 L-Ornithine_C5H12N2O2 + 0.324 L-Proline_C5H9NO2 + 0.559 L-Lysine_C6H14N2O2 + 0.629 Glycine_C2H5NO2 + 0.493 L-Valine_C5H11NO2 + 0.617 L-Leucine_C6H13NO2 + 0.364 L-Isoleucine_C6H13NO2 + 0.268 L-Phenylalanine_C9H11NO2 + 0.188 L-Tyrosine_C9H11NO3 + 0.568 L-Serine_C3H7NO3 + 0.124 L-Tryptophan_C11H12N2O2 + 0.51 L-Threonine_C4H9NO3 + 0.013 L-Cysteine_C3H7NO2S + 0.068 L-Methionine_C5H11NO2S + 0.158 L-Histidine_C6H9N3O2 => Protein_C2H4NO2R(C2H2NOR)n  (cytosol) Closed in the default model.

9. RNA (mmol/g) (r1098)
   0.7727 AMP_C10H14N5O7P + 0.7727 GMP_C10H14N5O8P + 1.0152 UMP_C9H13N2O9P + 0.7576 CMP_C9H14N3O8P => RNA_C10H18O13P2R2(C5H8O6PR)n  (cytosol) Closed in the default model.

10. Sterols (mmol/g) (r1099)
   0.1 Zymosterol_C27H44O + 2.34 Ergosterol_C28H44O + 0.04 Episterol_C28H46O + 0.04 Fecosterol_C28H46O + 0.01 Lanosterol_C30H50O => Sterols  (cytosol) Closed in the default model.

Genes: PAS_chr1-4_0017, PAS_chr2-2_0420, PAS_chr2-1_0668